AGORA2 Escherichia coli DEC13E: Phenylalanine metabolism
Organism: Escherichia coli DEC13E
33 reactions and 40 genes.

reaction | equation | compartment | EC | gene rule | PMID
3-hydroxycinnamate hydroxylase | 3-hydroxycinnamic acid + H+ + NADH + O2 → 2,3-dihydroxicinnamic acid + H2O + NAD+ | cytosol | 1.14.13.- | BD77_RS20785 | -
2,3-dihydroxycinnamate 1,2-dioxygenase | 2,3-dihydroxicinnamic acid + O2 → H+ + 2-hydroxy-6-ketononatrienedioate | cytosol | 1.13.11.16 | BD77_RS20780 | -
2-hydroxy-6-ketononotrienedioate hydrolase | H2O + 2-hydroxy-6-ketononatrienedioate → Fumarate + H+ + 2-Oxopent-4-enoate | cytosol | 3.7.1.14 | BD77_RS20775 | -
2-oxopent-4-enoate hydratase | H2O + 2-Oxopent-4-enoate → 4-Hydroxy-2-oxopentanoate | cytosol | 4.2.1.80 | BD77_RS20770 or WP_000160720.1 | -
4-hydroxy-2-oxopentanoate aldolase | 4-Hydroxy-2-oxopentanoate → Acetaldehyde + Pyruvate | cytosol | 4.1.3.39 | (BD77_RS20760 or WP_001013502.1) or (BD77_RS20760 or WP_001013502.1) | -
3-(3-hydroxy-phenyl)propionate hydroxylase | 3-(3-hydroxy-phenyl)propionate + H+ + NADH + O2 → 3-(2,3-Dihydroxyphenyl)propanoate + H2O + NAD+ | cytosol | 1.14.13.- | BD77_RS20785 | -
2,3-dihydroxypheylpropionate 1,2-dioxygenase | 3-(2,3-Dihydroxyphenyl)propanoate + O2 → H+ + 2-Hydroxy-6-oxonona-2,4-diene-1,9-dioate | cytosol | 1.13.11.16 | BD77_RS20780 | -
2-hydroxy-6-ketonona-2,4-dienedioic acid hydrolase | H2O + 2-Hydroxy-6-oxonona-2,4-diene-1,9-dioate → H+ + 2-Oxopent-4-enoate + Succinate | cytosol | 3.7.1.- | BD77_RS20775 | -
Cinnamate dioxygenase | trans-Cinnamate + H+ + NADH + O2 → cis-3-(3-carboxyethenyl)-3,5-cyclohexadiene-1,2-diol + NAD+ | cytosol | 1.14.12.19, 1.14.12.- | BD77_RS09270 or BD77_RS09265 | -
2,3-dihydroxycinnamate dehydrogenase | cis-3-(3-carboxyethenyl)-3,5-cyclohexadiene-1,2-diol + NAD+ → 2,3-dihydroxicinnamic acid + H+ + NADH | cytosol | 1.3.1.87 | BD77_RS09255 | -
3-deoxy-D-arabino-heptulosonate 7-phosphate synthetase | D-Erythrose 4-phosphate + H2O + Phosphoenolpyruvate → 2-Dehydro-3-deoxy-D-arabino-heptonate 7-phosphate + phosphate | cytosol | 4.1.2.15 | unknown genes and (BD77_RS08950 or BD77_RS18980 or BD77_RS13740) | -
3-dehydroquinate synthase | 2-Dehydro-3-deoxy-D-arabino-heptonate 7-phosphate → 3-Dehydroquinate + phosphate | cytosol | 4.2.3.4 | WP_000439846.1 or BD77_RS05070 | -
3-dehydroquinate dehydratase, irreversible | 3-Dehydroquinate → 3-Dehydroshikimate + H2O | cytosol | 4.2.1.10 | BD77_RS13805 | -
shikimate dehydrogenase | 3-Dehydroshikimate + H+ + NADPH ⇌ NADP+ + Shikimate | cytosol | 1.1.1.25 | BD77_RS05500 or BD77_RS13810 or WP_000451211.1 or WP_000383460.1 | -
shikimate:NAD+ 3-oxidoreductase | NAD+ + Shikimate ⇌ 3-Dehydroshikimate + H+ + NADH | cytosol | - | WP_000383460.1 | -
shikimate kinase | ATP + Shikimate → ADP + H+ + Shikimate 5-phosphate | cytosol | 2.7.1.71 | 868200.3.3788_1.peg | -
3-phosphoshikimate 1-carboxyvinyltransferase | Phosphoenolpyruvate + Shikimate 5-phosphate ⇌ 5-O-(1-Carboxyvinyl)-3-phosphoshikimate + phosphate | cytosol | 2.5.1.19 | 868200.3.979_6.peg | -
chorismate synthase | 5-O-(1-Carboxyvinyl)-3-phosphoshikimate → chorismate + phosphate | cytosol | 4.2.3.5 | 868200.3.2693.peg | -
chorismate mutase | chorismate → Prephenate | cytosol | 5.4.99.5 | 868200.3.2942_10_13.peg or 868200.3.2943_10_23.peg or 868200.3.469_10.peg | -
L-arogenate aminotransferase | L-Arogenate + 2-Oxoglutarate ⇌ L-glutamate + Prephenate | cytosol | - | BD77_RS06480 or WP_001297164.1 | -
Phenylalanine Transaminase | 2-Oxoglutarate + L-phenylalanine ⇌ L-glutamate + keto-phenylpyruvate | cytosol | 2.6.1.1, 2.6.1.42, 2.6.1.5, 2.6.1.57, 2.6.1.58, 2.6.1.9 | 868200.3.1651_21.peg or 868200.3.2324_20.peg or 868200.3.4503_16.peg or 868200.3.4792_21.peg or 868200.3.999_21.peg | -
L-arogenate:2-oxoglutarate aminotransferase | L-Arogenate + Oxaloacetate ⇌ L-aspartate + Prephenate | cytosol | 2.6.1.57 | 868200.3.1651_21.peg or 868200.3.2324_20.peg or 868200.3.4503_16.peg or 868200.3.4792_21.peg or 868200.3.999_21.peg | -
prephenate dehydratase | H+ + Prephenate → CO2 + H2O + keto-phenylpyruvate | cytosol | 4.2.1.51 | 868200.3.2942_10_13.peg | -
L-quinate:NADP+ 3-oxidoreductase | NADP+ + Quinate ⇌ 3-Dehydroquinate + H+ + NADPH | cytosol | - | WP_000383460.1 | -
Quinate:NAD+ 5-oxidoreductase | NAD+ + Quinate ⇌ 3-Dehydroquinate + H+ + NADH | cytosol | - | WP_000383460.1 | -
Melilotate 3-monooxygenase | H+ + Melilotate + NADH + O2 → 3-(2,3-Dihydroxyphenyl)propanoate + H2O + NAD+ | cytosol | 1.14.13.4 | BD77_RS20785 | -
L-Phenylalanine Carboxy-Lyase | H+ + L-phenylalanine → CO2 + 2-phenylethanamine | cytosol | 4.1.1.28, 4.1.1.53 | BD77_RS02180 or WP_001005579.1 | -
Phenylpropanoate Dioxygenase | H+ + NADH + O2 + Phenylpropanoate → cis-3-(3-carboxyethyl)-3,5-cyclohexadiene-1,2-diol + NAD+ | cytosol | 1.14.12.19 | BD77_RS09270 or BD77_RS09265 or (BD77_RS09260 and BD77_RS09250) | -
2,3-dihydroxyphenylpropionate dehydrogenase | cis-3-(3-carboxyethyl)-3,5-cyclohexadiene-1,2-diol + NAD+ → 3-(2,3-Dihydroxyphenyl)propanoate + H+ + NADH | cytosol | 1.3.1.87 | BD77_RS09255 | -
Phenylacetaldehyde:NAD+ Oxidoreductase Phenylalanine Metabolism Styrene Degradation | H2O + NAD+ + phenylacetaldehyde → 2 H+ + NADH + phenylacetate | cytosol | 1.2.1.5 | BD77_RS15180 or WP_000138636.1 | -
Phenylacetate Coenzyme A Ligase | ATP + CoA + phenylacetate → AMP + phenylacetyl-CoA(4-) + Diphosphate | cytosol | 6.2.1.30 | BD77_RS15120 | -
predicted multicomponent oxygenase/reductase subunit for phenylacetic acid degradation | H2O + O2 + phenylacetyl-CoA(4-) → cis-dihydrodiol derivative of phenylacetyl-CoA | cytosol | 1.14.13.149 | - | -
Beta-ketoadipyl-CoA thiolase | CoA + cis-dihydrodiol derivative of phenylacetyl-CoA + H2O → Acetyl-CoA + 3-hydroxyadipyl-CoA | cytosol | 2.3.1.16 | - | -